A KEGG organism pathway
Organism: Cereibacter sphaeroides ATCC 17029 (Prokaryotes > Bacteria > Alphaproteobacteria > Cereibacter)
Projected from a reference pathway through KEGG orthologs, so not all of it need apply to this organism.

## Reaction sequence 1
1. 5-(2-Hydroxyethyl)-4-methylthiazole => 4-Methyl-5-(2-phosphooxyethyl)thiazole. ATP + 5-(2-Hydroxyethyl)-4-methylthiazole <=> ADP + 4-Methyl-5-(2-phosphooxyethyl)thiazole (R04448, EC 2.7.1.50). Catalysed by hydroxyethylthiazole kinase: Rsph17029_2302.
2. New starting compound: 4-Amino-5-hydroxymethyl-2-methylpyrimidine => 4-Amino-2-methyl-5-(phosphooxymethyl)pyrimidine. ATP + 4-Amino-5-hydroxymethyl-2-methylpyrimidine <=> ADP + 4-Amino-2-methyl-5-(phosphooxymethyl)pyrimidine (R03471, EC 2.7.1.49). Catalysed by hydroxymethylpyrimidine/phosphomethylpyrimidine kinase: Rsph17029_2300.
3. 4-Amino-2-methyl-5-(phosphooxymethyl)pyrimidine => 4-Amino-5-hydroxymethyl-2-methylpyrimidine diphosphate. ATP + 4-Amino-2-methyl-5-(phosphooxymethyl)pyrimidine <=> ADP + 4-Amino-5-hydroxymethyl-2-methylpyrimidine diphosphate (R04509, EC 2.7.4.7). Catalysed by hydroxymethylpyrimidine/phosphomethylpyrimidine kinase: Rsph17029_2300.
4. 4-Amino-5-hydroxymethyl-2-methylpyrimidine diphosphate + 4-Methyl-5-(2-phosphooxyethyl)thiazole => Thiamin monophosphate. 4-Amino-5-hydroxymethyl-2-methylpyrimidine diphosphate + 4-Methyl-5-(2-phosphooxyethyl)thiazole <=> Diphosphate + Thiamin monophosphate (R03223, EC 2.5.1.3). Catalysed by thiamine-phosphate pyrophosphorylase: Rsph17029_2301, Rsph17029_3521.

## Further reactions
  4-Amino-5-hydroxymethyl-2-methylpyrimidine diphosphate + 2-(2-Carboxy-4-methylthiazol-5-yl)ethyl phosphate => Thiamin monophosphate. 4-Amino-5-hydroxymethyl-2-methylpyrimidine diphosphate + 2-(2-Carboxy-4-methylthiazol-5-yl)ethyl phosphate <=> Thiamin monophosphate + Diphosphate + CO2 (R10712, EC 2.5.1.3). Catalysed by thiamine-phosphate pyrophosphorylase: Rsph17029_2301, Rsph17029_3521.
  Glycine => Iminoglycine. Glycine + Oxygen <=> Iminoglycine + Hydrogen peroxide (R07463, EC 1.4.3.19). Catalysed by glycine oxidase: Rsph17029_2540.
  Thiamine => Thiamin diphosphate. ATP + Thiamine <=> AMP + Thiamin diphosphate (R00619, EC 2.7.6.2). Catalysed by thiamine pyrophosphokinase: Rsph17029_2007.
  Thiamin diphosphate => Thiamin triphosphate. Thiamin diphosphate + ADP <=> Thiamin triphosphate + AMP (R11319, EC 2.7.4.3). Catalysed by adenylate kinase: Rsph17029_0382, Rsph17029_2231.
  Thiamine => 4-Amino-5-hydroxymethyl-2-methylpyrimidine + 5-(2-Hydroxyethyl)-4-methylthiazole. Thiamine + H2O <=> 4-Amino-5-hydroxymethyl-2-methylpyrimidine + 5-(2-Hydroxyethyl)-4-methylthiazole + H+ (R02133, EC 3.5.99.2). Catalysed by thiaminase (transcriptional activator TenA): Rsph17029_3429.
  4-Amino-5-aminomethyl-2-methylpyrimidine => 4-Amino-5-hydroxymethyl-2-methylpyrimidine. 4-Amino-5-aminomethyl-2-methylpyrimidine + H2O <=> 4-Amino-5-hydroxymethyl-2-methylpyrimidine + Ammonia (R09993, EC 3.5.99.2). Catalysed by thiaminase (transcriptional activator TenA): Rsph17029_3429.
  D-Glyceraldehyde 3-phosphate + Pyruvate => 1-Deoxy-D-xylulose 5-phosphate. Pyruvate + D-Glyceraldehyde 3-phosphate <=> 1-Deoxy-D-xylulose 5-phosphate + CO2 (R05636, EC 2.2.1.7). Catalysed by 1-deoxy-D-xylulose-5-phosphate synthase: Rsph17029_2795, Rsph17029_1897.
  [Enzyme]-cysteine + L-Cysteine => [Enzyme]-S-sulfanylcysteine. [Enzyme]-cysteine + L-Cysteine <=> [Enzyme]-S-sulfanylcysteine + L-Alanine (R07460, EC 2.8.1.7). Catalysed by cysteine desulfurase: Rsph17029_2095, Rsph17029_2182.

Name of this pathway: Thiamine metabolism - Cereibacter sphaeroides ATCC 17029
KEGG pathway rsh00730
Class: Metabolism > Metabolism of cofactors and vitamins

## Modules complete in this genome
  Thiamine salvage pathway, HMP/HET => TMP (M00899)
